AGORA2 Streptococcus agalactiae str Gottschalk 999B: Aminosugar metabolism
Organism: Streptococcus agalactiae str Gottschalk 999B
17 reactions and 23 genes.

1. Hexosaminidase (AHEXASE3), EC 3.2.1.52
   N,N-diacetylchitobiose + Water ⇌ 2 N-acetyl-D-glucosamine  (cytosol)
   Genes: SAG0216_RS117710

2. N-Acetylglucosamine Kinase (ACGAMK), EC 2.7.1.59
   N-acetyl-D-glucosamine + ATP → N-acetyl-D-glucosamine 6-phosphate(2-) + ADP + proton  (cytosol)

3. N-Acetylglucosamine-6-Phosphate Deacetylase (AGDC), EC 3.5.1.25
   N-acetyl-D-glucosamine 6-phosphate(2-) + Water → Acetate + D-Glucosamine 6-phosphate  (cytosol)
   Genes: SAG0216_RS112820 or nagA [WP_000170470.1]

4. Glucosamine-6-Phosphate Deaminase (G6PDA), EC 3.5.99.6
   D-Glucosamine 6-phosphate + Water → D-Fructose 6-phosphate + Ammonium  (cytosol)
   Genes: WP_001263956.1 or SAG0216_RS117260

5. Glutamine-Fructose-6-Phosphate Transaminase (GF6PTA), EC 2.6.1.16
   D-Fructose 6-phosphate + L-glutamine → D-Glucosamine 6-phosphate + L-glutamate  (cytosol)
   Genes: 1105242.3.1061.peg

6. N-acetylmannosamine 6-phosphate epimerase (AMANAPEr), EC 5.1.3.9
   N-acetyl-D-mannosamine 6-phosphate(2-) ⇌ N-acetyl-D-glucosamine 6-phosphate(2-)  (cytosol)
   Genes: QOR44_RS00335 [WP_001120327.1] or SAG0216_RS112335

7. UDPglucosamine 4-epimerase (G4E)
   UDP-glucosamine ⇌ UDP-galactosamine  (cytosol)
   Genes: SAG0216_RS121450 or SAG0216_RS113355

8. UDP-N-Acetylglucosamine Diphosphorylase (UAGDP), EC 2.7.7.23
   N-Acetyl-D-glucosamine 1-phosphate + proton + UTP → Diphosphate + UDP-N-acetyl-alpha-D-glucosamine(2-)  (cytosol)
   Genes: 1105242.3.1169_5_4.peg

9. UDP-N-acetylglucosamine 2-epimerase (UAG2E), EC 5.1.3.14
   UDP-N-acetyl-alpha-D-glucosamine(2-) ⇌ UDP-N-acetyl-D-mannosamine  (cytosol)
   Genes: WP_000717635.1 or SAG0216_RS116380

10. beta-1,4-N-acetylmannosaminyltransferase (UACMAMAT), EC 2.4.1.187
   UDP-N-acetyl-D-mannosamine + Undecaprenyl diphospho N-acetyl-glucosamine ⇌ N-Acetyl-beta-D-mannosaminyl-1,4-N-acetyl-D- glucosaminyldiphosphoundecaprenol + proton + UDP  (cytosol)

11. UDP-N-acetyl-D-glucosamine 2-epimerase (Hydrolysis) (UAG2EMA), EC 3.2.1.183, 5.1.3.14, 5.1.3.7
   Water + UDP-N-acetyl-alpha-D-glucosamine(2-) ⇌ N-acetyl-D-mannosamine + proton + UDP  (cytosol)
   Genes: SAG0216_RS116380 or WP_000717635.1

12. N-acetylneuraminate synthase (ACNAMS), EC 2.5.1.56, 4.1.3.19
   N-acetyl-D-mannosamine + Water + Phosphoenolpyruvate → N-acetylneuraminate + hydrogenphosphate  (cytosol)
   Genes: SAG0216_RS116375 or WP_000262516.1

13. N-Acetylneuraminate lyase (ACNML), EC 4.1.3.3
   N-acetylneuraminate → N-acetyl-D-mannosamine + Pyruvate  (cytosol)
   Genes: (SAG0216_RS112305 or WP_000654092.1) or (WP_000654092.1 or SAG0216_RS112305)

14. N-Acetyl-D-Mannosamine Kinase (AMANK), EC 2.7.1.60
   N-acetyl-D-mannosamine + ATP → N-acetyl-D-mannosamine 6-phosphate(2-) + ADP + proton  (cytosol)
   Genes: SAG0216_RS112300

15. CMP Sialic Acid Synthase (CMPSAS), EC 2.7.7.43
   N-acetylneuraminate + CTP → CMP-N-acetyl-beta-neuraminate(2-) + Diphosphate  (cytosol)
   Genes: SAG0216_RS116390

16. UDP-N-Acetylglucosamine 4-Epimerase (UAG4E), EC 5.1.3.7
   UDP-N-acetyl-alpha-D-glucosamine(2-) ⇌ UDP-N-acetyl-D-galactosamine(2-)  (cytosol)
   Genes: SAG0216_RS113355 or SAG0216_RS121450

17. UDP-N-acetylglucosamine 1-carboxyvinyltransferase (EC 2.5.1.7) (UAGCVT_r)
   Phosphoenolpyruvate + UDP-N-acetyl-alpha-D-glucosamine(2-) ⇌ hydrogenphosphate + UDP-N-acetyl-3-O-(1-carboxyvinyl)-D-glucosamine  (cytosol)
   Genes: SAG0216_RS116860 or murA [WP_000357877.1] or SAG0216_RS117060 or WP_017650904.1

Genes: SAG0216_RS116375, WP_000262516.1, SAG0216_RS112305, WP_000654092.1, SAG0216_RS112820, nagA, SAG0216_RS117710, QOR44_RS00335, SAG0216_RS112335, SAG0216_RS112300, SAG0216_RS116390, SAG0216_RS121450, SAG0216_RS113355, WP_001263956.1, SAG0216_RS117260, 1105242.3.1061.peg, WP_000717635.1, SAG0216_RS116380, SAG0216_RS116860, murA, SAG0216_RS117060, WP_017650904.1, 1105242.3.1169_5_4.peg